A KEGG organism pathway
Organism: Capnocytophaga sp. FDAARGOS_737 (Prokaryotes > Bacteria > Bacteroidota > Capnocytophaga)
The steps and any description are KEGG's general ones. This genome's genes are matched to them by orthology.
Only part of this genome's gene assignments is listed here.

Reaction sequence 1:
1. L-Serine <=> O-Acetyl-L-serine. L-Serine + Acetyl-CoA <=> O-Acetyl-L-serine + CoA (R00586, EC 2.3.1.30). Catalysed by serine O-acetyltransferase: FOC45_06750.
2. O-Acetyl-L-serine + Hydrogen sulfide => L-Cysteine. O-Acetyl-L-serine + Hydrogen sulfide <=> L-Cysteine + Acetate (R00897, EC 2.5.1.47). Catalysed by cysteine synthase: cysK (FOC45_06745).

Reaction sequence 2 (genes listed for only part of it):
1. L-Aspartate => 4-Phospho-L-aspartate. ATP + L-Aspartate <=> ADP + 4-Phospho-L-aspartate (R00480, EC 2.7.2.4). Catalysed by aspartate kinase: FOC45_02055; bifunctional aspartokinase / homoserine dehydrogenase 1: thrA (FOC45_09425).
2. 4-Phospho-L-aspartate => L-Aspartate 4-semialdehyde. L-Aspartate 4-semialdehyde + Orthophosphate + NADP+ <=> 4-Phospho-L-aspartate + NADPH + H+ (R02291, EC 1.2.1.11). Catalysed by aspartate-semialdehyde dehydrogenase: FOC45_06590.
3. L-Aspartate 4-semialdehyde <=> L-Homoserine. L-Homoserine + NAD+ <=> L-Aspartate 4-semialdehyde + NADH + H+ (R01773, EC 1.1.1.3). Catalysed by bifunctional aspartokinase / homoserine dehydrogenase 1: thrA. Alternatively: L-Homoserine + NADP+ <=> L-Aspartate 4-semialdehyde + NADPH + H+ (R01775, EC 1.1.1.3). Catalysed by bifunctional aspartokinase / homoserine dehydrogenase 1: thrA.
4. L-Homoserine <=> O-Succinyl-L-homoserine. Succinyl-CoA + L-Homoserine <=> CoA + O-Succinyl-L-homoserine (R01777, EC 2.3.1.46). Catalysed by homoserine O-acetyltransferase/O-succinyltransferase: FOC45_09430.
5. O-Succinyl-L-homoserine => L-Cystathionine. Reaction R03260.
6. From the product of step 3: L-Homoserine => O-Phospho-L-homoserine. Reaction R01771.
7. O-Phospho-L-homoserine => L-Cystathionine. Reaction R13363.
8. L-Cystathionine => L-Homocysteine. L-Cystathionine + H2O <=> L-Homocysteine + Ammonia + Pyruvate (R01286, EC 4.4.1.13). Catalysed by cysteine-S-conjugate beta-lyase: FOC45_03120.
9. L-Homocysteine => L-Methionine. 5-Methyltetrahydropteroyltri-L-glutamate + L-Homocysteine <=> Tetrahydropteroyltri-L-glutamate + L-Methionine (R04405, EC 2.1.1.14). Catalysed by 5-methyltetrahydropteroyltriglutamate--homocysteine methyltransferase: metE (FOC45_02130).

Reaction sequence 3 (genes listed for only part of it):
1. L-Methionine => S-Adenosyl-L-methionine. Orthophosphate + Diphosphate + S-Adenosyl-L-methionine <=> ATP + L-Methionine + H2O (R00177, EC 2.5.1.6). Catalysed by S-adenosylmethionine synthetase: FOC45_07600.
2. S-Adenosyl-L-methionine => S-Adenosyl-L-homocysteine. S-Adenosyl-L-methionine + DNA cytosine <=> S-Adenosyl-L-homocysteine + 5-Methylcytosine in DNA (R04858, EC 2.1.1.37). Catalysed by DNA (cytosine-5)-methyltransferase 1: dcm (FOC45_06845), dcm (FOC45_07060), dcm (FOC45_09510).
3. S-Adenosyl-L-homocysteine => L-Homocysteine. Reaction R00192.
4. L-Serine + L-Homocysteine => L-Cystathionine. L-Serine + L-Homocysteine <=> L-Cystathionine + H2O (R01290, EC 4.2.1.22). Catalysed by cystathionine beta-synthase: FOC45_03245.

Reaction sequence 4 (genes listed for only part of it):
1. L-Methionine => S-Adenosyl-L-methionine. Reaction R00177 (FOC45_07600), as in step 1 of reaction sequence 3.
2. S-Adenosyl-L-methionine => S-Adenosyl-L-homocysteine. Reaction R10404.
3. S-Adenosyl-L-homocysteine => S-Ribosyl-L-homocysteine. S-Adenosyl-L-homocysteine + H2O <=> S-Ribosyl-L-homocysteine + Adenine (R00194, EC 3.2.2.9). Catalysed by adenosylhomocysteine nucleosidase: FOC45_07720.
4. S-Ribosyl-L-homocysteine => L-Homocysteine. S-Ribosyl-L-homocysteine <=> (S)-4,5-Dihydroxypentane-2,3-dione + L-Homocysteine (R01291, EC 4.4.1.21). Catalysed by S-ribosylhomocysteine lyase: FOC45_10960.
5. L-Homocysteine => L-Cystathionine. Reaction R10305.
6. L-Cystathionine <=> L-Cysteine. Reaction R01001.

Further reactions:
- 5'-Methylthioadenosine => 5-Methylthio-D-ribose. 5'-Methylthioadenosine + H2O <=> Adenine + 5-Methylthio-D-ribose (R01401, EC 3.2.2.9). Catalysed by adenosylhomocysteine nucleosidase: FOC45_07720.
- L-Homoserine => O-Acetyl-L-homoserine. Acetyl-CoA + L-Homoserine <=> CoA + O-Acetyl-L-homoserine (R01776, EC 2.3.1.31). Catalysed by homoserine O-acetyltransferase/O-succinyltransferase: FOC45_09430.
- 2-Oxobutanoate <=> (S)-2-Aminobutanoate. (S)-2-Aminobutanoate + 2-Oxoglutarate <=> 2-Oxobutanoate + L-Glutamate (R10991, EC 2.6.1.42). Catalysed by branched-chain amino acid aminotransferase: FOC45_00560, FOC45_02940.
- L-Cysteine <=> Pyruvate. L-Cysteine + H2O <=> Hydrogen sulfide + Pyruvate + Ammonia (R00782, EC 4.4.1.13). Catalysed by cysteine-S-conjugate beta-lyase: FOC45_03120.
- 3-Sulfino-L-alanine => 3-Sulfinylpyruvate. 3-Sulfino-L-alanine + 2-Oxoglutarate <=> 3-Sulfinylpyruvate + L-Glutamate (R02619, EC 2.6.1.1). Catalysed by aspartate aminotransferase: FOC45_05275, FOC45_08255.
- L-Cysteine <=> Mercaptopyruvate. L-Cysteine + 2-Oxoglutarate <=> Mercaptopyruvate + Glutamate (R00896, EC 2.6.1.1). Catalysed by aspartate aminotransferase: FOC45_05275, FOC45_08255.
- L-Cysteate <=> 3-Sulfopyruvate. L-Cysteate + 2-Oxoglutarate <=> 3-Sulfopyruvate + L-Glutamate (R02433, EC 2.6.1.1). Catalysed by aspartate aminotransferase: FOC45_05275, FOC45_08255.
- L-Cystine => Thiocysteine. L-Cystine + H2O <=> Pyruvate + Ammonia + Thiocysteine (R02408, EC 4.4.1.13). Catalysed by cysteine-S-conjugate beta-lyase: FOC45_03120.
- L-Serine => Dehydroalanine. L-Serine <=> Dehydroalanine + H2O (R00590, EC 4.3.1.17). Catalysed by L-serine dehydratase: FOC45_03965.
- O-Phospho-L-serine <=> 3-Phosphonooxypyruvate. O-Phospho-L-serine + 2-Oxoglutarate <=> 3-Phosphonooxypyruvate + L-Glutamate (R04173, EC 2.6.1.52). Catalysed by phosphoserine aminotransferase: serC (FOC45_03100).
- 3-Phosphonooxypyruvate <=> 3-Phospho-D-glycerate. 3-Phospho-D-glycerate + NAD+ <=> 3-Phosphonooxypyruvate + NADH + H+ (R01513, EC 1.1.1.95). Catalysed by D-3-phosphoglycerate dehydrogenase / 2-oxoglutarate reductase: FOC45_04740, FOC45_08160.
- O-Phospho-L-serine => L-Cysteine. O-Phospho-L-serine + Hydrogen sulfide <=> L-Cysteine + Orthophosphate (R07274, EC 2.5.1.47). Catalysed by cysteine synthase: cysK.
- 1-Aminocyclopropane-1-carboxylate => 2-Oxobutanoate. 1-Aminocyclopropane-1-carboxylate + H2O <=> 2-Oxobutanoate + Ammonia (R00997, EC 3.5.99.7). Catalysed by 1-aminocyclopropane-1-carboxylate deaminase: FOC45_03785.
- (2R)-3-Sulfolactate <=> 3-Sulfopyruvate. (2R)-3-Sulfolactate + NAD+ <=> 3-Sulfopyruvate + NADH + H+ (R07136, EC 1.1.1.37). Catalysed by malate dehydrogenase: FOC45_07995.

Name of this pathway: Cysteine and methionine metabolism - Capnocytophaga sp. FDAARGOS_737
KEGG pathway capf00270
Class: Metabolism > Amino acid metabolism

Cysteine and methionine are sulfur-containing amino acids. Cysteine is synthesized from serine through different pathways in different organism groups. In bacteria and plants, cysteine is converted from serine (via acetylserine) by transfer of hydrogen sulfide. In animals, methionine-derived homocysteine is used as sulfur source and its condensation product with serine (cystathionine) is converted to cysteine. Cysteine is metabolized to pyruvate in multiple routes. Methionine is an essential amino acid, which animals cannot synthesize. In bacteria and plants, methionine is synthesized from aspartate. S-Adenosylmethionine (SAM), synthesized from methionine and ATP, is a methyl group donor in many important transfer reactions including DNA methylation for regulation of gene expression. SAM may also be used to regenerate methionine in the methionine salvage pathway.

Modules complete in this genome:
- Cysteine biosynthesis, serine => cysteine (M00021)
